Bifidobacterium longum infantis ATCC 15697 (cgj-tang/MAMBO_MCMC_run): Transport, extracellular
Organism: Bifidobacterium longum subsp. infantis
70 reactions and 29 genes.
The model file names no subsystems; reactions are grouped by the subsystem or pathway that their identifiers have in BiGG, VMH, KEGG or MetaCyc, so a group may be only a fragment of its pathway.

1. acetaldehyde reversible transport (ACALDt)
   acetaldehyde [extracellular] <-> acetaldehyde [cytosol]

2. N-acetylgalactosamine reversible transport via proton symport (ACGALt2r)
   N-acetyl-D-galactosamine [extracellular] + H+ [extracellular] <-> N-acetyl-D-galactosamine [cytosol] + H+ [cytosol]

3. N-acetylneuraminic acid uptake via ABC transporter (ACNAMabc)
   N-acetylneuraminate [extracellular] + ATP [cytosol] + H2O [cytosol] -> N-acetylneuraminate [cytosol] + ADP [cytosol] + H+ [cytosol] + phosphate [cytosol]

4. acetate transporter (ACtr)
   acetate [extracellular] <-> acetate [cytosol]

5. adenine transport in via proton symport, reversible (ADEt2r)
   Adenine [extracellular] + H+ [extracellular] <-> Adenine [cytosol] + H+ [cytosol]

6. L-alanyl-L-aspartate transport via ABC system (ALAASPabc)
   L-alanyl-L-aspartate [extracellular] + ATP [cytosol] + H2O [cytosol] -> ADP [cytosol] + L-alanyl-L-aspartate [cytosol] + H+ [cytosol] + phosphate [cytosol]
   Genes: 0000000.0.peg.1495 [g61] or 0000000.0.peg.2022 [g62] or 0000000.0.peg.2434 [g63] or (0000000.0.peg.51 [g64] and 0000000.0.peg.53 [g65] and 0000000.0.peg.54 [g66]) or 0000000.0.peg.832 [g67] or 0000000.0.peg.875 [g68]

7. L-alanyl-L-glutamine transport via ABC system (ALAGLNabc)
   L-alanyl-L-glutamine [extracellular] + ATP [cytosol] + H2O [cytosol] -> ADP [cytosol] + L-alanyl-L-glutamine [cytosol] + H+ [cytosol] + phosphate [cytosol]
   Genes: 0000000.0.peg.1495 [g61] or 0000000.0.peg.2022 [g62] or 0000000.0.peg.2434 [g63] or (0000000.0.peg.51 [g64] and 0000000.0.peg.53 [g65] and 0000000.0.peg.54 [g66]) or 0000000.0.peg.832 [g67] or 0000000.0.peg.875 [g68]

8. L-alanyl-L-glutamate transport via ABC system (ALAGLUabc)
   L-alanyl-L-glutamate [extracellular] + ATP [cytosol] + H2O [cytosol] -> ADP [cytosol] + L-alanyl-L-glutamate [cytosol] + H+ [cytosol] + phosphate [cytosol]
   Genes: 0000000.0.peg.1495 [g61] or 0000000.0.peg.2022 [g62] or 0000000.0.peg.2434 [g63] or (0000000.0.peg.51 [g64] and 0000000.0.peg.53 [g65] and 0000000.0.peg.54 [g66]) or 0000000.0.peg.832 [g67] or 0000000.0.peg.875 [g68]

9. L-alanylglycine transport via ABC system (ALAGLYabc)
   L-alanylglycine [extracellular] + ATP [cytosol] + H2O [cytosol] -> ADP [cytosol] + L-alanylglycine [cytosol] + H+ [cytosol] + phosphate [cytosol]
   Genes: 0000000.0.peg.1495 [g61] or 0000000.0.peg.2022 [g62] or 0000000.0.peg.2434 [g63] or (0000000.0.peg.51 [g64] and 0000000.0.peg.53 [g65] and 0000000.0.peg.54 [g66]) or 0000000.0.peg.832 [g67] or 0000000.0.peg.875 [g68]

10. L-alanyl-L-histidine transport via ABC system (ALAHISabc)
   L-alanyl-L-histidine [extracellular] + ATP [cytosol] + H2O [cytosol] -> ADP [cytosol] + L-alanyl-L-histidine [cytosol] + H+ [cytosol] + phosphate [cytosol]
   Genes: 0000000.0.peg.1495 [g61] or 0000000.0.peg.2022 [g62] or 0000000.0.peg.2434 [g63] or (0000000.0.peg.51 [g64] and 0000000.0.peg.53 [g65] and 0000000.0.peg.54 [g66]) or 0000000.0.peg.832 [g67] or 0000000.0.peg.875 [g68]

11. L-alanyl-L-leucine transport via ABC system (ALALEUabc)
   L-alanyl-L-leucine [extracellular] + ATP [cytosol] + H2O [cytosol] -> ADP [cytosol] + L-alanyl-L-leucine [cytosol] + H+ [cytosol] + phosphate [cytosol]
   Genes: 0000000.0.peg.1495 [g61] or 0000000.0.peg.2022 [g62] or 0000000.0.peg.2434 [g63] or (0000000.0.peg.51 [g64] and 0000000.0.peg.53 [g65] and 0000000.0.peg.54 [g66]) or 0000000.0.peg.832 [g67] or 0000000.0.peg.875 [g68]

12. L-alanyl-L-threonine transport via ABC system (ALATHRabc)
   L-alanyl-L-threonine [extracellular] + ATP [cytosol] + H2O [cytosol] -> ADP [cytosol] + L-alanyl-L-threonine [cytosol] + H+ [cytosol] + phosphate [cytosol]
   Genes: 0000000.0.peg.1495 [g61] or 0000000.0.peg.2022 [g62] or 0000000.0.peg.2434 [g63] or (0000000.0.peg.51 [g64] and 0000000.0.peg.53 [g65] and 0000000.0.peg.54 [g66]) or 0000000.0.peg.832 [g67] or 0000000.0.peg.875 [g68]

13. L-alanine reversible transport via proton symport (ALAt2r)
   L-alanine [extracellular] + H+ [extracellular] <-> L-alanine [cytosol] + H+ [cytosol]

14. L-arganine reversible transport via proton symport (ARGt2r)
   L-argininium(1+) [extracellular] + H+ [extracellular] <-> L-argininium(1+) [cytosol] + H+ [cytosol]

15. Biotin transport via ABC system (BTNabc)
   ATP [cytosol] + Biotin [extracellular] + H2O [cytosol] -> ADP [cytosol] + Biotin [cytosol] + H+ [cytosol] + phosphate [cytosol]
   Genes: 0000000.0.peg.136 [g117]

16. L-cysteinylglycine transport via ABC system (CGLYabc)
   ATP [cytosol] + L-cysteinylglycine [extracellular] + H2O [cytosol] -> ADP [cytosol] + L-cysteinylglycine [cytosol] + H+ [cytosol] + phosphate [cytosol]
   Genes: 0000000.0.peg.1495 [g61] or 0000000.0.peg.2022 [g62] or 0000000.0.peg.2434 [g63] or (0000000.0.peg.51 [g64] and 0000000.0.peg.53 [g65] and 0000000.0.peg.54 [g66]) or 0000000.0.peg.832 [g67] or 0000000.0.peg.875 [g68]

17. Chitobiose transport via ABC system (CHTBSabc)
   ATP [cytosol] + N,N-diacetylchitobiose [extracellular] + H2O [cytosol] -> ADP [cytosol] + N,N-diacetylchitobiose [cytosol] + H+ [cytosol] + phosphate [cytosol]

18. CO2 transporter via diffusion (CO2t)
   CO2 [extracellular] <-> CO2 [cytosol]

19. L-cysteine reversible transport via proton symport (CYSt2r)
   L-cysteine [extracellular] + H+ [extracellular] <-> L-cysteine [cytosol] + H+ [cytosol]

20. Dextrin uptake via ABC transporter (DEXTRINabc)
   ATP [cytosol] + Dextrin [extracellular] + H2O [cytosol] -> ADP [cytosol] + Dextrin [cytosol] + H+ [cytosol] + phosphate [cytosol]

21. ethanol reversible transport (ETOHt), EC 2.8.2.4
   ethanol [extracellular] <-> ethanol [cytosol]

22. formate transport via diffusion (FORt)
   Formate [extracellular] <-> Formate [cytosol]

23. D-fructose transport in via proton symport reversible (FRUt2r)
   D-Fructose [extracellular] + H+ [extracellular] <-> D-Fructose [cytosol] + H+ [cytosol]

24. L-fucose transport via proton symport (2 per proton) (FUCt2_1)
   2 L-fucose [extracellular] + H+ [extracellular] <-> 2 L-fucose [cytosol] + H+ [cytosol]

25. D-galactose transport  via proton symport (GALt2_2), EC 2.4.1.92
   D-Galactose [extracellular] + 2 H+ [extracellular] <-> D-Galactose [cytosol] + 2 H+ [cytosol]
   Genes: 0000000.0.peg.433 [g87]

26. Glycoaldehydye reversible transport (GCALDt)
   glycolaldehyde [extracellular] <-> glycolaldehyde [cytosol]

27. L-glutamine reversible transport via proton symport (GLNt2r)
   L-glutamine [extracellular] + H+ [extracellular] <-> L-glutamine [cytosol] + H+ [cytosol]

28. Glycyl-L-asparagine transport via ABC system (GLYASNabc)
   ATP [cytosol] + Glycyl-L-asparagine [extracellular] + H2O [cytosol] -> ADP [cytosol] + Glycyl-L-asparagine [cytosol] + H+ [cytosol] + phosphate [cytosol]
   Genes: 0000000.0.peg.1495 [g61] or 0000000.0.peg.2022 [g62] or 0000000.0.peg.2434 [g63] or (0000000.0.peg.51 [g64] and 0000000.0.peg.53 [g65] and 0000000.0.peg.54 [g66]) or 0000000.0.peg.832 [g67] or 0000000.0.peg.875 [g68]

29. Glycyl-L-aspartate transport via ABC system (GLYASPabc)
   ATP [cytosol] + Glycyl-L-aspartate [extracellular] + H2O [cytosol] -> ADP [cytosol] + Glycyl-L-aspartate [cytosol] + H+ [cytosol] + phosphate [cytosol]
   Genes: 0000000.0.peg.1495 [g61] or 0000000.0.peg.2022 [g62] or 0000000.0.peg.2434 [g63] or (0000000.0.peg.51 [g64] and 0000000.0.peg.53 [g65] and 0000000.0.peg.54 [g66]) or 0000000.0.peg.832 [g67] or 0000000.0.peg.875 [g68]

30. glycerol transport via channel (GLYCt), EC 1.1.3.15
   Glycerol [cytosol] <-> Glycerol [extracellular]
   Genes: 0000000.0.peg.249 [g238]

31. Glycyl-L-glutamine transport via ABC system (GLYGLNabc)
   ATP [cytosol] + Glycyl-L-glutamine [extracellular] + H2O [cytosol] -> ADP [cytosol] + Glycyl-L-glutamine [cytosol] + H+ [cytosol] + phosphate [cytosol]
   Genes: 0000000.0.peg.1495 [g61] or 0000000.0.peg.2022 [g62] or 0000000.0.peg.2434 [g63] or (0000000.0.peg.51 [g64] and 0000000.0.peg.53 [g65] and 0000000.0.peg.54 [g66]) or 0000000.0.peg.832 [g67] or 0000000.0.peg.875 [g68]

32. Glycyl-L-glutamate transport via ABC system (GLYGLUabc)
   ATP [cytosol] + Glycyl-L-glutamate [extracellular] + H2O [cytosol] -> ADP [cytosol] + Glycyl-L-glutamate [cytosol] + H+ [cytosol] + phosphate [cytosol]
   Genes: 0000000.0.peg.1495 [g61] or 0000000.0.peg.2022 [g62] or 0000000.0.peg.2434 [g63] or (0000000.0.peg.51 [g64] and 0000000.0.peg.53 [g65] and 0000000.0.peg.54 [g66]) or 0000000.0.peg.832 [g67] or 0000000.0.peg.875 [g68]

33. transport of Glycylleucine by the apical PEPT1 amino acid transporters across the brush border cells of the enterocytes of the intestine and renal cells (GLYLEUPEPT1tc)
   Glycylleucine [extracellular] + H+ [extracellular] -> Glycylleucine [cytosol] + H+ [cytosol]
   Genes: 0000000.0.peg.1495 [g61] or 0000000.0.peg.2022 [g62] or 0000000.0.peg.2434 [g63] or (0000000.0.peg.51 [g64] and 0000000.0.peg.53 [g65] and 0000000.0.peg.54 [g66]) or 0000000.0.peg.832 [g67] or 0000000.0.peg.875 [g68]

34. hydrolysis of Glycylleucine in the small intestine for cellular uptake (GLYLEUHYDROc), EC 3.4.11.2
   Glycylleucine + H2O <-> Glycine + L-leucine  (cytosol)
   Genes: 0000000.0.peg.2004 [g58] or 0000000.0.peg.2004 [g58] or 0000000.0.peg.2049 [g59] or 0000000.0.peg.579 [g60]

35. hydrolysis of Prolylglycine in the small intestine for cellular uptake (GLYPROPRO1c), EC 3.4.13.18
   Glycylproline + H2O <-> Glycine + L-proline  (cytosol)
   Genes: 0000000.0.peg.2004 [g58] or 0000000.0.peg.2004 [g58] or 0000000.0.peg.2049 [g59] or 0000000.0.peg.579 [g60]

36. glycine reversible transport via proton symport (GLYt2r)
   Glycine [extracellular] + H+ [extracellular] <-> Glycine [cytosol] + H+ [cytosol]

37. proline transporter (PROt4r)
   Sodium [extracellular] + L-proline [extracellular] <-> Sodium [cytosol] + L-proline [cytosol]
   Genes: 0000000.0.peg.58 [g374]

38. Glycyl-L-methionine transport via ABC system (GLYMETabc)
   ATP [cytosol] + Glycyl-L-methionine [extracellular] + H2O [cytosol] -> ADP [cytosol] + Glycyl-L-methionine [cytosol] + H+ [cytosol] + phosphate [cytosol]
   Genes: 0000000.0.peg.1495 [g61] or 0000000.0.peg.2022 [g62] or 0000000.0.peg.2434 [g63] or (0000000.0.peg.51 [g64] and 0000000.0.peg.53 [g65] and 0000000.0.peg.54 [g66]) or 0000000.0.peg.832 [g67] or 0000000.0.peg.875 [g68]

39. Glycyl-L-phenylalanine transport via ABC system (GLYPHEabc)
   ATP [cytosol] + Glycylphenylalanine [extracellular] + H2O [cytosol] -> ADP [cytosol] + Glycylphenylalanine [cytosol] + H+ [cytosol] + phosphate [cytosol]
   Genes: 0000000.0.peg.1495 [g61] or 0000000.0.peg.2022 [g62] or 0000000.0.peg.2434 [g63] or (0000000.0.peg.51 [g64] and 0000000.0.peg.53 [g65] and 0000000.0.peg.54 [g66]) or 0000000.0.peg.832 [g67] or 0000000.0.peg.875 [g68]

40. Glycyl-L-proline transport via ABC system (GLYPROabc)
   ATP [cytosol] + Glycylproline [extracellular] + H2O [cytosol] -> ADP [cytosol] + Glycylproline [cytosol] + H+ [cytosol] + phosphate [cytosol]
   Genes: 0000000.0.peg.1495 [g61] or 0000000.0.peg.2022 [g62] or 0000000.0.peg.2434 [g63] or (0000000.0.peg.51 [g64] and 0000000.0.peg.53 [g65] and 0000000.0.peg.54 [g66]) or 0000000.0.peg.832 [g67] or 0000000.0.peg.875 [g68]

41. H2O transport via diffusion (H2Ot)
   H2O [extracellular] <-> H2O [cytosol]

42. Mercury (Hg+2) ABC transporter (HG2abc)
   ATP [cytosol] + H2O [cytosol] + Hg2+ [cytosol] -> ADP [cytosol] + H+ [cytosol] + Hg2+ [extracellular] + phosphate [cytosol]
   Genes: 0000000.0.peg.1857 [g122] or 0000000.0.peg.250 [g123]

43. H+/K+ gastric/non-gastric P-ATPase and ABC ATPase (HKt), EC 3.6.3.10
   ATP [cytosol] + H2O [cytosol] + potassium [extracellular] -> ADP [cytosol] + H+ [extracellular] + potassium [cytosol] + phosphate [cytosol]

44. Hypoxanthine transport (HYXNt)
   Hypoxanthine [extracellular] <-> Hypoxanthine [cytosol]
   Genes: 0000000.0.peg.2279 [g260]

45. Inulin import through ABC transport system (INULINabc)
   ATP [cytosol] + H2O [cytosol] + Chicory inulin, 30 monosaccharide units (29 fru, 1 glc) on average [extracellular] -> ADP [cytosol] + H+ [cytosol] + Chicory inulin, 30 monosaccharide units (29 fru, 1 glc) on average [cytosol] + phosphate [cytosol]

46. L-lysine reversible transport via proton symport (LYSt2r)
   H+ [extracellular] + L-lysinium(1+) [extracellular] <-> H+ [cytosol] + L-lysinium(1+) [cytosol]

47. L-lactate reversible transport via proton symport (L_LACt2r)
   H+ [extracellular] + (S)-lactate [extracellular] <-> H+ [cytosol] + (S)-lactate [cytosol]

48. L-methionyl-L-alanine transport via ABC system (METALAabc)
   ATP [cytosol] + H2O [cytosol] + L-methionyl-L-alanine [extracellular] -> ADP [cytosol] + H+ [cytosol] + L-methionyl-L-alanine [cytosol] + phosphate [cytosol]
   Genes: 0000000.0.peg.1495 [g61] or 0000000.0.peg.2022 [g62] or 0000000.0.peg.2434 [g63] or (0000000.0.peg.51 [g64] and 0000000.0.peg.53 [g65] and 0000000.0.peg.54 [g66]) or 0000000.0.peg.832 [g67] or 0000000.0.peg.875 [g68]

49. mannitol transport in via proton symport (MNLt6)
   H+ [extracellular] + D-Mannitol [extracellular] <-> H+ [cytosol] + D-Mannitol [cytosol]

50. Nicotinic acid transport by proton symport reversible (NACt2r)
   H+ [cytosol] + Nicotinate [cytosol] <-> H+ [extracellular] + Nicotinate [extracellular]

51. sodium proton antiporter (H:NA is 1:1) (NAt3_1)
   H+ [extracellular] + Sodium [cytosol] <-> H+ [cytosol] + Sodium [extracellular]
   Genes: 0000000.0.peg.1713 [g314] or 0000000.0.peg.2473 [g315] or 0000000.0.peg.2473 [g315]

52. NH4tb, EC 3.2.1.18
   Ammonium [extracellular] <-> Ammonium [cytosol]
   Genes: 0000000.0.peg.225 [g317]

53. o2 transport (diffusion) (O2t), EC 3.1.3.5
   O2 [extracellular] <-> O2 [cytosol]

54. Oxalate secretion by diffusion (OXAte)
   oxalate(2-) [cytosol] -> oxalate(2-) [extracellular]

55. Lead (Pb+2) ABC transporter (PBt)
   ATP [cytosol] + H2O [cytosol] + Lead [cytosol] -> ADP [cytosol] + H+ [cytosol] + Lead [extracellular] + phosphate [cytosol]
   Genes: 0000000.0.peg.1857 [g122] or 0000000.0.peg.250 [g123]

56. PIt6b, EC 3.2.1.18
   H+ [extracellular] + phosphate [extracellular] <-> H+ [cytosol] + phosphate [cytosol]
   Genes: 0000000.0.peg.1650 [g355]

57. Pantothenate sodium symporter (PNTOt4)
   Sodium [extracellular] + (R)-Pantothenate [extracellular] -> Sodium [cytosol] + (R)-Pantothenate [cytosol]

58. Diphosphate export via proton symport (PPIt2e)
   H+ [cytosol] + Diphosphate [cytosol] -> H+ [extracellular] + Diphosphate [extracellular]
   Genes: 0000000.0.peg.1650 [g355]

59. pyridoxamine transport via diffusion (PYDAMtr), EC 4.2.3.12
   Pyridoxamine [extracellular] <-> Pyridoxamine [cytosol]
   Genes: 391904.5.peg.1702 [g182]

60. pyridoxine transport via diffusion (PYDXNtr), EC 3.4.2.1
   Pyridoxine [extracellular] <-> Pyridoxine [cytosol]
   Genes: 391904.5.peg.1702 [g182]

61. Pyridoxal transport (PYDXtr), EC 3.4.2.1
   Pyridoxal [extracellular] <-> Pyridoxal [cytosol]
   Genes: 391904.5.peg.1702 [g182]

62. riboflavin transport in via proton symport reversible (RIBFLVt2r)
   H+ [extracellular] + Riboflavin [extracellular] <-> H+ [cytosol] + Riboflavin [cytosol]
   Genes: 0000000.0.peg.716 [g391]

63. L-rhamnose transport via proton symport (RMNt2)
   H+ [extracellular] + L-Rhamnose [extracellular] <-> H+ [cytosol] + L-Rhamnose [cytosol]

64. stachyose transport via ABC system (import) (STYSabc)
   ATP [cytosol] + H2O [cytosol] + Stachyose [extracellular] -> ADP [cytosol] + H+ [cytosol] + phosphate [cytosol] + Stachyose [cytosol]

65. succinate transport via proton symport (SUCCt2r)
   H+ [extracellular] + Succinate [extracellular] <-> H+ [cytosol] + Succinate [cytosol]

66. sucrose transport in via proton symport (SUCRt2)
   H+ [extracellular] + Sucrose [extracellular] -> H+ [cytosol] + Sucrose [cytosol]

67. Urea transport via facilitate diffusion (UREAt), EC 2.7.4.14
   Urea [extracellular] <-> Urea [cytosol]

68. xanthine transport in via proton symport (XANt2r)
   H+ [extracellular] + Xanthine [extracellular] <-> H+ [cytosol] + Xanthine [cytosol]
   Genes: 0000000.0.peg.149 [g460] or 0000000.0.peg.1631 [g461]

69. D-xylose reversible transport (XYLt), EC 1.1.1.204
   aldehydo-D-xylose [extracellular] <-> aldehydo-D-xylose [cytosol]
   Genes: 0000000.0.peg.2416 [g464] or 0000000.0.peg.433 [g87]

70. Major Facilitator(MFS) TCDB:2.A.1.14.6 (r2137)
   Chloride [extracellular] <-> Chloride [cytosol]
   Genes: 0000000.0.peg.125 [g576] or 0000000.0.peg.1718 [g577]

Genes: 0000000.0.peg.1495, 0000000.0.peg.2022, 0000000.0.peg.2434, 0000000.0.peg.51, 0000000.0.peg.53, 0000000.0.peg.54, 0000000.0.peg.832, 0000000.0.peg.875, 0000000.0.peg.136, 0000000.0.peg.433, 0000000.0.peg.249, 0000000.0.peg.2004, 0000000.0.peg.2049, 0000000.0.peg.579, 0000000.0.peg.1857, 0000000.0.peg.250, 0000000.0.peg.2279, 0000000.0.peg.1713, 0000000.0.peg.2473, 0000000.0.peg.225, 0000000.0.peg.1650, 0000000.0.peg.58, 391904.5.peg.1702, 0000000.0.peg.716, 0000000.0.peg.149, 0000000.0.peg.1631, 0000000.0.peg.2416, 0000000.0.peg.125, 0000000.0.peg.1718